Transport reactions in Homo sapiens (part 1 of 14)
Subsystem of ecModel_batch (SysBioChalmers/EnzymeConstrained_humanModels), a genome-scale metabolic model of Homo sapiens. It holds 3184 reactions and 344 genes.

reaction | equation | compartment | EC | gene rule | PMID
HMR_7300 | (alpha-D-mannosyl)7-beta-D-mannosyl-diacetylchitobiosyl-L-asparagine, isoform B (protein) [endoplasmic reticulum] → (alpha-D-mannosyl)7-beta-D-mannosyl-diacetylchitobiosyl-L-asparagine, isoform B (protein) [Golgi apparatus] | several | - | - | -
HMR_0004 | 1-acylglycerol-chylomicron pool [extracellular] → 1-acylglycerol-chylomicron pool [cytosol] | several | - | - | -
HMR_0009 | 1-acylglycerol-VLDL pool [extracellular] → 1-acylglycerol-VLDL pool [cytosol] | several | - | - | -
HMR 0015 | NEFA blood pool in → 0.0048 (10Z)-heptadecenoic acid + 0.0016 (11Z,14Z)-eicosadienoic acid + 0.0016 (11Z,14Z,17Z)-eicosatrienoic acid + 0.0001 (13Z)-eicosenoic acid + 0.0001 (13Z)-octadecenoic acid + 0.0001 (13Z,16Z)-docosadienoic acid + 0.0001 (4Z,7Z,10Z,13Z,16Z)-DPA + 0.0001 (6Z,9Z)-octadecadienoic acid + 0.0001 (6Z,9Z,12Z,15Z,18Z)-TPA + 0.0001 (6Z,9Z,12Z,15Z,18Z,21Z)-THA + 0.0001 (7Z)-octadecenoic acid + 0.0001 (7Z)-tetradecenoic acid + 0.0001 (9E)-tetradecenoic acid + 0.0001 (9Z,12Z,15Z,18Z)-TTA + 0.0001 (9Z,12Z,15Z,18Z,21Z)-TPA + 0.0001 10,13,16,19-docosatetraenoic acid + 0.0001 10,13,16-docosatriynoic acid + 0.0001 12,15,18,21-tetracosatetraenoic acid + 0.0001 13,16,19-docosatrienoic acid + 0.0001 7-palmitoleic acid + 0.0001 8,11-eicosadienoic acid + 0.0001 9-eicosenoic acid + 0.0001 9-heptadecylenic acid + 0.0017 adrenic acid + 0.0137 arachidonate + 0.0007 behenic acid + 0.0005 cerotic acid + 0.0001 cis-cetoleic acid + 0.0002 cis-erucic acid + 0.0001 cis-gondoic acid + 0.0001 cis-vaccenic acid + 0.0046 DHA + 0.0025 dihomo-gamma-linolenate + 0.0019 DPA + 0.0011 eicosanoate + 0.0001 elaidate + 0.002 EPA + 0.0048 gamma-linolenate + 0.0001 henicosanoic acid + 0.0034 lauric acid + 0.0012 lignocerate + 0.071 linoleate + 0.0005 linolenate + 0.0056 margaric acid + 0.0005 mead acid + 0.0283 myristic acid + 0.0003 nervonic acid + 0.0001 nonadecylic acid + 0.3746 oleate + 0.0001 omega-3-arachidonic acid + 0.2949 palmitate + 0.0686 palmitolate + 0.003 pentadecylic acid + 0.0001 physeteric acid + 0.1031 stearate + 0.0001 stearidonic acid + 0.0002 tricosanoic acid + 0.0001 tridecylic acid + 0.0001 ximenic acid | extracellular | - | - | -
(arm) | (10Z)-heptadecenoic acid → pmet_HMR_0240 | extracellular | - | SLC27A1 or SLC27A3 or FABP1 or FABP5 or SLC27A4 or FABP6 | -
(No1) | 4.6296e-05 prot_Q6PCB7 [extracellular] + pmet_HMR_0240 [extracellular] → (10Z)-heptadecenoic acid [cytosol] | several | - | SLC27A1 | -
(No2) | 4.6296e-05 prot_Q5K4L6 [extracellular] + pmet_HMR_0240 [extracellular] → (10Z)-heptadecenoic acid [cytosol] | several | - | SLC27A3 | -
(No3) | 4.6296e-05 prot_P07148 [extracellular] + pmet_HMR_0240 [extracellular] → (10Z)-heptadecenoic acid [cytosol] | several | - | FABP1 | -
(No4) | 4.6296e-05 prot_Q01469 [extracellular] + pmet_HMR_0240 [extracellular] → (10Z)-heptadecenoic acid [cytosol] | several | - | FABP5 | -
(No5) | 4.6296e-05 prot_Q6P1M0 [extracellular] + pmet_HMR_0240 [extracellular] → (10Z)-heptadecenoic acid [cytosol] | several | - | SLC27A4 | -
(No6) | 4.6296e-05 prot_P51161 [extracellular] + pmet_HMR_0240 [extracellular] → (10Z)-heptadecenoic acid [cytosol] | several | - | FABP6 | -
(arm) | (11Z,14Z)-eicosadienoic acid → pmet_HMR_0428 | extracellular | - | SLC27A1 or SLC27A3 or FABP1 or FABP5 or SLC27A4 or FABP6 | -
(No1) | 4.6296e-05 prot_Q6PCB7 [extracellular] + pmet_HMR_0428 [extracellular] → (11Z,14Z)-eicosadienoic acid [cytosol] | several | - | SLC27A1 | -
(No2) | 4.6296e-05 prot_Q5K4L6 [extracellular] + pmet_HMR_0428 [extracellular] → (11Z,14Z)-eicosadienoic acid [cytosol] | several | - | SLC27A3 | -
(No3) | 4.6296e-05 prot_P07148 [extracellular] + pmet_HMR_0428 [extracellular] → (11Z,14Z)-eicosadienoic acid [cytosol] | several | - | FABP1 | -
(No4) | 4.6296e-05 prot_Q01469 [extracellular] + pmet_HMR_0428 [extracellular] → (11Z,14Z)-eicosadienoic acid [cytosol] | several | - | FABP5 | -
(No5) | 4.6296e-05 prot_Q6P1M0 [extracellular] + pmet_HMR_0428 [extracellular] → (11Z,14Z)-eicosadienoic acid [cytosol] | several | - | SLC27A4 | -
(No6) | 4.6296e-05 prot_P51161 [extracellular] + pmet_HMR_0428 [extracellular] → (11Z,14Z)-eicosadienoic acid [cytosol] | several | - | FABP6 | -
(arm) | (11Z,14Z,17Z)-eicosatrienoic acid → pmet_HMR_0380 | extracellular | - | SLC27A1 or SLC27A3 or FABP1 or FABP5 or SLC27A4 or FABP6 | -
(No1) | 4.6296e-05 prot_Q6PCB7 [extracellular] + pmet_HMR_0380 [extracellular] → (11Z,14Z,17Z)-eicosatrienoic acid [cytosol] | several | - | SLC27A1 | -
(No2) | 4.6296e-05 prot_Q5K4L6 [extracellular] + pmet_HMR_0380 [extracellular] → (11Z,14Z,17Z)-eicosatrienoic acid [cytosol] | several | - | SLC27A3 | -
(No3) | 4.6296e-05 prot_P07148 [extracellular] + pmet_HMR_0380 [extracellular] → (11Z,14Z,17Z)-eicosatrienoic acid [cytosol] | several | - | FABP1 | -
(No4) | 4.6296e-05 prot_Q01469 [extracellular] + pmet_HMR_0380 [extracellular] → (11Z,14Z,17Z)-eicosatrienoic acid [cytosol] | several | - | FABP5 | -
(No5) | 4.6296e-05 prot_Q6P1M0 [extracellular] + pmet_HMR_0380 [extracellular] → (11Z,14Z,17Z)-eicosatrienoic acid [cytosol] | several | - | SLC27A4 | -
(No6) | 4.6296e-05 prot_P51161 [extracellular] + pmet_HMR_0380 [extracellular] → (11Z,14Z,17Z)-eicosatrienoic acid [cytosol] | several | - | FABP6 | -
(arm) | (13Z)-eicosenoic acid → pmet_HMR_0288 | extracellular | - | SLC27A1 or SLC27A3 or FABP1 or FABP5 or SLC27A4 or FABP6 | -
(No1) | 4.6296e-05 prot_Q6PCB7 [extracellular] + pmet_HMR_0288 [extracellular] → (13Z)-eicosenoic acid [cytosol] | several | - | SLC27A1 | -
(No2) | 4.6296e-05 prot_Q5K4L6 [extracellular] + pmet_HMR_0288 [extracellular] → (13Z)-eicosenoic acid [cytosol] | several | - | SLC27A3 | -
(No3) | 4.6296e-05 prot_P07148 [extracellular] + pmet_HMR_0288 [extracellular] → (13Z)-eicosenoic acid [cytosol] | several | - | FABP1 | -
(No4) | 4.6296e-05 prot_Q01469 [extracellular] + pmet_HMR_0288 [extracellular] → (13Z)-eicosenoic acid [cytosol] | several | - | FABP5 | -
(No5) | 4.6296e-05 prot_Q6P1M0 [extracellular] + pmet_HMR_0288 [extracellular] → (13Z)-eicosenoic acid [cytosol] | several | - | SLC27A4 | -
(No6) | 4.6296e-05 prot_P51161 [extracellular] + pmet_HMR_0288 [extracellular] → (13Z)-eicosenoic acid [cytosol] | several | - | FABP6 | -
(arm) | (13Z)-octadecenoic acid → pmet_HMR_0254 | extracellular | - | SLC27A1 or SLC27A3 or FABP1 or FABP5 or SLC27A4 or FABP6 | -
(No1) | 4.6296e-05 prot_Q6PCB7 [extracellular] + pmet_HMR_0254 [extracellular] → (13Z)-octadecenoic acid [cytosol] | several | - | SLC27A1 | -
(No2) | 4.6296e-05 prot_Q5K4L6 [extracellular] + pmet_HMR_0254 [extracellular] → (13Z)-octadecenoic acid [cytosol] | several | - | SLC27A3 | -
(No3) | 4.6296e-05 prot_P07148 [extracellular] + pmet_HMR_0254 [extracellular] → (13Z)-octadecenoic acid [cytosol] | several | - | FABP1 | -
(No4) | 4.6296e-05 prot_Q01469 [extracellular] + pmet_HMR_0254 [extracellular] → (13Z)-octadecenoic acid [cytosol] | several | - | FABP5 | -
(No5) | 4.6296e-05 prot_Q6P1M0 [extracellular] + pmet_HMR_0254 [extracellular] → (13Z)-octadecenoic acid [cytosol] | several | - | SLC27A4 | -
(No6) | 4.6296e-05 prot_P51161 [extracellular] + pmet_HMR_0254 [extracellular] → (13Z)-octadecenoic acid [cytosol] | several | - | FABP6 | -
(arm) | (13Z,16Z)-docosadienoic acid → pmet_HMR_0432 | extracellular | - | SLC27A1 or SLC27A3 or FABP1 or FABP5 or SLC27A4 or FABP6 | -
(No1) | 4.6296e-05 prot_Q6PCB7 [extracellular] + pmet_HMR_0432 [extracellular] → (13Z,16Z)-docosadienoic acid [cytosol] | several | - | SLC27A1 | -
(No2) | 4.6296e-05 prot_Q5K4L6 [extracellular] + pmet_HMR_0432 [extracellular] → (13Z,16Z)-docosadienoic acid [cytosol] | several | - | SLC27A3 | -
(No3) | 4.6296e-05 prot_P07148 [extracellular] + pmet_HMR_0432 [extracellular] → (13Z,16Z)-docosadienoic acid [cytosol] | several | - | FABP1 | -
(No4) | 4.6296e-05 prot_Q01469 [extracellular] + pmet_HMR_0432 [extracellular] → (13Z,16Z)-docosadienoic acid [cytosol] | several | - | FABP5 | -
(No5) | 4.6296e-05 prot_Q6P1M0 [extracellular] + pmet_HMR_0432 [extracellular] → (13Z,16Z)-docosadienoic acid [cytosol] | several | - | SLC27A4 | -
(No6) | 4.6296e-05 prot_P51161 [extracellular] + pmet_HMR_0432 [extracellular] → (13Z,16Z)-docosadienoic acid [cytosol] | several | - | FABP6 | -
(arm) | (4Z,7Z,10Z,13Z,16Z)-DPA → pmet_HMR_0424 | extracellular | - | SLC27A1 or SLC27A3 or FABP1 or FABP5 or SLC27A4 or FABP6 | -
(No1) | 4.6296e-05 prot_Q6PCB7 [extracellular] + pmet_HMR_0424 [extracellular] → (4Z,7Z,10Z,13Z,16Z)-DPA [cytosol] | several | - | SLC27A1 | -
(No2) | 4.6296e-05 prot_Q5K4L6 [extracellular] + pmet_HMR_0424 [extracellular] → (4Z,7Z,10Z,13Z,16Z)-DPA [cytosol] | several | - | SLC27A3 | -
(No3) | 4.6296e-05 prot_P07148 [extracellular] + pmet_HMR_0424 [extracellular] → (4Z,7Z,10Z,13Z,16Z)-DPA [cytosol] | several | - | FABP1 | -
(No4) | 4.6296e-05 prot_Q01469 [extracellular] + pmet_HMR_0424 [extracellular] → (4Z,7Z,10Z,13Z,16Z)-DPA [cytosol] | several | - | FABP5 | -
(No5) | 4.6296e-05 prot_Q6P1M0 [extracellular] + pmet_HMR_0424 [extracellular] → (4Z,7Z,10Z,13Z,16Z)-DPA [cytosol] | several | - | SLC27A4 | -
(No6) | 4.6296e-05 prot_P51161 [extracellular] + pmet_HMR_0424 [extracellular] → (4Z,7Z,10Z,13Z,16Z)-DPA [cytosol] | several | - | FABP6 | -
(arm) | (6Z,9Z)-octadecadienoic acid → pmet_HMR_0274 | extracellular | - | SLC27A1 or SLC27A3 or FABP1 or FABP5 or SLC27A4 or FABP6 | -
(No1) | 4.6296e-05 prot_Q6PCB7 [extracellular] + pmet_HMR_0274 [extracellular] → (6Z,9Z)-octadecadienoic acid [cytosol] | several | - | SLC27A1 | -
(No2) | 4.6296e-05 prot_Q5K4L6 [extracellular] + pmet_HMR_0274 [extracellular] → (6Z,9Z)-octadecadienoic acid [cytosol] | several | - | SLC27A3 | -
(No3) | 4.6296e-05 prot_P07148 [extracellular] + pmet_HMR_0274 [extracellular] → (6Z,9Z)-octadecadienoic acid [cytosol] | several | - | FABP1 | -
(No4) | 4.6296e-05 prot_Q01469 [extracellular] + pmet_HMR_0274 [extracellular] → (6Z,9Z)-octadecadienoic acid [cytosol] | several | - | FABP5 | -
(No5) | 4.6296e-05 prot_Q6P1M0 [extracellular] + pmet_HMR_0274 [extracellular] → (6Z,9Z)-octadecadienoic acid [cytosol] | several | - | SLC27A4 | -
(No6) | 4.6296e-05 prot_P51161 [extracellular] + pmet_HMR_0274 [extracellular] → (6Z,9Z)-octadecadienoic acid [cytosol] | several | - | FABP6 | -
(arm) | (6Z,9Z,12Z,15Z,18Z)-TPA → pmet_HMR_0420 | extracellular | - | SLC27A1 or SLC27A3 or FABP1 or FABP5 or SLC27A4 or FABP6 | -
(No1) | 4.6296e-05 prot_Q6PCB7 [extracellular] + pmet_HMR_0420 [extracellular] → (6Z,9Z,12Z,15Z,18Z)-TPA [cytosol] | several | - | SLC27A1 | -
(No2) | 4.6296e-05 prot_Q5K4L6 [extracellular] + pmet_HMR_0420 [extracellular] → (6Z,9Z,12Z,15Z,18Z)-TPA [cytosol] | several | - | SLC27A3 | -
(No3) | 4.6296e-05 prot_P07148 [extracellular] + pmet_HMR_0420 [extracellular] → (6Z,9Z,12Z,15Z,18Z)-TPA [cytosol] | several | - | FABP1 | -
(No4) | 4.6296e-05 prot_Q01469 [extracellular] + pmet_HMR_0420 [extracellular] → (6Z,9Z,12Z,15Z,18Z)-TPA [cytosol] | several | - | FABP5 | -
(No5) | 4.6296e-05 prot_Q6P1M0 [extracellular] + pmet_HMR_0420 [extracellular] → (6Z,9Z,12Z,15Z,18Z)-TPA [cytosol] | several | - | SLC27A4 | -
(No6) | 4.6296e-05 prot_P51161 [extracellular] + pmet_HMR_0420 [extracellular] → (6Z,9Z,12Z,15Z,18Z)-TPA [cytosol] | several | - | FABP6 | -
(arm) | (6Z,9Z,12Z,15Z,18Z,21Z)-THA → pmet_HMR_0372 | extracellular | - | SLC27A1 or SLC27A3 or FABP1 or FABP5 or SLC27A4 or FABP6 | -
(No1) | 4.6296e-05 prot_Q6PCB7 [extracellular] + pmet_HMR_0372 [extracellular] → (6Z,9Z,12Z,15Z,18Z,21Z)-THA [cytosol] | several | - | SLC27A1 | -
(No2) | 4.6296e-05 prot_Q5K4L6 [extracellular] + pmet_HMR_0372 [extracellular] → (6Z,9Z,12Z,15Z,18Z,21Z)-THA [cytosol] | several | - | SLC27A3 | -
(No3) | 4.6296e-05 prot_P07148 [extracellular] + pmet_HMR_0372 [extracellular] → (6Z,9Z,12Z,15Z,18Z,21Z)-THA [cytosol] | several | - | FABP1 | -
(No4) | 4.6296e-05 prot_Q01469 [extracellular] + pmet_HMR_0372 [extracellular] → (6Z,9Z,12Z,15Z,18Z,21Z)-THA [cytosol] | several | - | FABP5 | -
(No5) | 4.6296e-05 prot_Q6P1M0 [extracellular] + pmet_HMR_0372 [extracellular] → (6Z,9Z,12Z,15Z,18Z,21Z)-THA [cytosol] | several | - | SLC27A4 | -
(No6) | 4.6296e-05 prot_P51161 [extracellular] + pmet_HMR_0372 [extracellular] → (6Z,9Z,12Z,15Z,18Z,21Z)-THA [cytosol] | several | - | FABP6 | -
(arm) | (7Z)-octadecenoic acid → pmet_HMR_0270 | extracellular | - | SLC27A1 or SLC27A3 or FABP1 or FABP5 or SLC27A4 or FABP6 | -
(No1) | 4.6296e-05 prot_Q6PCB7 [extracellular] + pmet_HMR_0270 [extracellular] → (7Z)-octadecenoic acid [cytosol] | several | - | SLC27A1 | -
(No2) | 4.6296e-05 prot_Q5K4L6 [extracellular] + pmet_HMR_0270 [extracellular] → (7Z)-octadecenoic acid [cytosol] | several | - | SLC27A3 | -
(No3) | 4.6296e-05 prot_P07148 [extracellular] + pmet_HMR_0270 [extracellular] → (7Z)-octadecenoic acid [cytosol] | several | - | FABP1 | -
(No4) | 4.6296e-05 prot_Q01469 [extracellular] + pmet_HMR_0270 [extracellular] → (7Z)-octadecenoic acid [cytosol] | several | - | FABP5 | -
(No5) | 4.6296e-05 prot_Q6P1M0 [extracellular] + pmet_HMR_0270 [extracellular] → (7Z)-octadecenoic acid [cytosol] | several | - | SLC27A4 | -
(No6) | 4.6296e-05 prot_P51161 [extracellular] + pmet_HMR_0270 [extracellular] → (7Z)-octadecenoic acid [cytosol] | several | - | FABP6 | -
(arm) | (7Z)-tetradecenoic acid → pmet_HMR_0203 | extracellular | - | SLC27A1 or SLC27A3 or FABP1 or FABP5 or SLC27A4 or FABP6 | -
(No1) | 4.6296e-05 prot_Q6PCB7 [extracellular] + pmet_HMR_0203 [extracellular] → (7Z)-tetradecenoic acid [cytosol] | several | - | SLC27A1 | -
(No2) | 4.6296e-05 prot_Q5K4L6 [extracellular] + pmet_HMR_0203 [extracellular] → (7Z)-tetradecenoic acid [cytosol] | several | - | SLC27A3 | -
(No3) | 4.6296e-05 prot_P07148 [extracellular] + pmet_HMR_0203 [extracellular] → (7Z)-tetradecenoic acid [cytosol] | several | - | FABP1 | -
(No4) | 4.6296e-05 prot_Q01469 [extracellular] + pmet_HMR_0203 [extracellular] → (7Z)-tetradecenoic acid [cytosol] | several | - | FABP5 | -
(No5) | 4.6296e-05 prot_Q6P1M0 [extracellular] + pmet_HMR_0203 [extracellular] → (7Z)-tetradecenoic acid [cytosol] | several | - | SLC27A4 | -
(No6) | 4.6296e-05 prot_P51161 [extracellular] + pmet_HMR_0203 [extracellular] → (7Z)-tetradecenoic acid [cytosol] | several | - | FABP6 | -
(arm) | (9E)-tetradecenoic acid → pmet_HMR_0199 | extracellular | - | SLC27A1 or SLC27A3 or FABP1 or FABP5 or SLC27A4 or FABP6 | -
(No1) | 4.6296e-05 prot_Q6PCB7 [extracellular] + pmet_HMR_0199 [extracellular] → (9E)-tetradecenoic acid [cytosol] | several | - | SLC27A1 | -
(No2) | 4.6296e-05 prot_Q5K4L6 [extracellular] + pmet_HMR_0199 [extracellular] → (9E)-tetradecenoic acid [cytosol] | several | - | SLC27A3 | -
(No3) | 4.6296e-05 prot_P07148 [extracellular] + pmet_HMR_0199 [extracellular] → (9E)-tetradecenoic acid [cytosol] | several | - | FABP1 | -
(No4) | 4.6296e-05 prot_Q01469 [extracellular] + pmet_HMR_0199 [extracellular] → (9E)-tetradecenoic acid [cytosol] | several | - | FABP5 | -
(No5) | 4.6296e-05 prot_Q6P1M0 [extracellular] + pmet_HMR_0199 [extracellular] → (9E)-tetradecenoic acid [cytosol] | several | - | SLC27A4 | -
(No6) | 4.6296e-05 prot_P51161 [extracellular] + pmet_HMR_0199 [extracellular] → (9E)-tetradecenoic acid [cytosol] | several | - | FABP6 | -
(arm) | (9Z,12Z,15Z,18Z)-TTA → pmet_HMR_0416 | extracellular | - | SLC27A1 or SLC27A3 or FABP1 or FABP5 or SLC27A4 or FABP6 | -
(No1) | 4.6296e-05 prot_Q6PCB7 [extracellular] + pmet_HMR_0416 [extracellular] → (9Z,12Z,15Z,18Z)-TTA [cytosol] | several | - | SLC27A1 | -
(No2) | 4.6296e-05 prot_Q5K4L6 [extracellular] + pmet_HMR_0416 [extracellular] → (9Z,12Z,15Z,18Z)-TTA [cytosol] | several | - | SLC27A3 | -
(No3) | 4.6296e-05 prot_P07148 [extracellular] + pmet_HMR_0416 [extracellular] → (9Z,12Z,15Z,18Z)-TTA [cytosol] | several | - | FABP1 | -
(No4) | 4.6296e-05 prot_Q01469 [extracellular] + pmet_HMR_0416 [extracellular] → (9Z,12Z,15Z,18Z)-TTA [cytosol] | several | - | FABP5 | -
(No5) | 4.6296e-05 prot_Q6P1M0 [extracellular] + pmet_HMR_0416 [extracellular] → (9Z,12Z,15Z,18Z)-TTA [cytosol] | several | - | SLC27A4 | -
(No6) | 4.6296e-05 prot_P51161 [extracellular] + pmet_HMR_0416 [extracellular] → (9Z,12Z,15Z,18Z)-TTA [cytosol] | several | - | FABP6 | -
(arm) | (9Z,12Z,15Z,18Z,21Z)-TPA → pmet_HMR_0368 | extracellular | - | SLC27A1 or SLC27A3 or FABP1 or FABP5 or SLC27A4 or FABP6 | -
(No1) | 4.6296e-05 prot_Q6PCB7 [extracellular] + pmet_HMR_0368 [extracellular] → (9Z,12Z,15Z,18Z,21Z)-TPA [cytosol] | several | - | SLC27A1 | -
(No2) | 4.6296e-05 prot_Q5K4L6 [extracellular] + pmet_HMR_0368 [extracellular] → (9Z,12Z,15Z,18Z,21Z)-TPA [cytosol] | several | - | SLC27A3 | -
(No3) | 4.6296e-05 prot_P07148 [extracellular] + pmet_HMR_0368 [extracellular] → (9Z,12Z,15Z,18Z,21Z)-TPA [cytosol] | several | - | FABP1 | -
(No4) | 4.6296e-05 prot_Q01469 [extracellular] + pmet_HMR_0368 [extracellular] → (9Z,12Z,15Z,18Z,21Z)-TPA [cytosol] | several | - | FABP5 | -
(No5) | 4.6296e-05 prot_Q6P1M0 [extracellular] + pmet_HMR_0368 [extracellular] → (9Z,12Z,15Z,18Z,21Z)-TPA [cytosol] | several | - | SLC27A4 | -
(No6) | 4.6296e-05 prot_P51161 [extracellular] + pmet_HMR_0368 [extracellular] → (9Z,12Z,15Z,18Z,21Z)-TPA [cytosol] | several | - | FABP6 | -
(arm) | 10,13,16,19-docosatetraenoic acid → pmet_HMR_0388 | extracellular | - | SLC27A1 or SLC27A3 or FABP1 or FABP5 or SLC27A4 or FABP6 | -
(No1) | 4.6296e-05 prot_Q6PCB7 [extracellular] + pmet_HMR_0388 [extracellular] → 10,13,16,19-docosatetraenoic acid [cytosol] | several | - | SLC27A1 | -
(No2) | 4.6296e-05 prot_Q5K4L6 [extracellular] + pmet_HMR_0388 [extracellular] → 10,13,16,19-docosatetraenoic acid [cytosol] | several | - | SLC27A3 | -
(No3) | 4.6296e-05 prot_P07148 [extracellular] + pmet_HMR_0388 [extracellular] → 10,13,16,19-docosatetraenoic acid [cytosol] | several | - | FABP1 | -
(No4) | 4.6296e-05 prot_Q01469 [extracellular] + pmet_HMR_0388 [extracellular] → 10,13,16,19-docosatetraenoic acid [cytosol] | several | - | FABP5 | -
(No5) | 4.6296e-05 prot_Q6P1M0 [extracellular] + pmet_HMR_0388 [extracellular] → 10,13,16,19-docosatetraenoic acid [cytosol] | several | - | SLC27A4 | -
(No6) | 4.6296e-05 prot_P51161 [extracellular] + pmet_HMR_0388 [extracellular] → 10,13,16,19-docosatetraenoic acid [cytosol] | several | - | FABP6 | -
(arm) | 10,13,16-docosatriynoic acid → pmet_HMR_0436 | extracellular | - | SLC27A1 or SLC27A3 or FABP1 or FABP5 or SLC27A4 or FABP6 | -
(No1) | 4.6296e-05 prot_Q6PCB7 [extracellular] + pmet_HMR_0436 [extracellular] → 10,13,16-docosatriynoic acid [cytosol] | several | - | SLC27A1 | -
(No2) | 4.6296e-05 prot_Q5K4L6 [extracellular] + pmet_HMR_0436 [extracellular] → 10,13,16-docosatriynoic acid [cytosol] | several | - | SLC27A3 | -
(No3) | 4.6296e-05 prot_P07148 [extracellular] + pmet_HMR_0436 [extracellular] → 10,13,16-docosatriynoic acid [cytosol] | several | - | FABP1 | -
(No4) | 4.6296e-05 prot_Q01469 [extracellular] + pmet_HMR_0436 [extracellular] → 10,13,16-docosatriynoic acid [cytosol] | several | - | FABP5 | -
(No5) | 4.6296e-05 prot_Q6P1M0 [extracellular] + pmet_HMR_0436 [extracellular] → 10,13,16-docosatriynoic acid [cytosol] | several | - | SLC27A4 | -
(No6) | 4.6296e-05 prot_P51161 [extracellular] + pmet_HMR_0436 [extracellular] → 10,13,16-docosatriynoic acid [cytosol] | several | - | FABP6 | -
(arm) | 12,15,18,21-tetracosatetraenoic acid → pmet_HMR_0392 | extracellular | - | SLC27A1 or SLC27A3 or FABP1 or FABP5 or SLC27A4 or FABP6 | -
(No1) | 4.6296e-05 prot_Q6PCB7 [extracellular] + pmet_HMR_0392 [extracellular] → 12,15,18,21-tetracosatetraenoic acid [cytosol] | several | - | SLC27A1 | -
(No2) | 4.6296e-05 prot_Q5K4L6 [extracellular] + pmet_HMR_0392 [extracellular] → 12,15,18,21-tetracosatetraenoic acid [cytosol] | several | - | SLC27A3 | -
(No3) | 4.6296e-05 prot_P07148 [extracellular] + pmet_HMR_0392 [extracellular] → 12,15,18,21-tetracosatetraenoic acid [cytosol] | several | - | FABP1 | -
(No4) | 4.6296e-05 prot_Q01469 [extracellular] + pmet_HMR_0392 [extracellular] → 12,15,18,21-tetracosatetraenoic acid [cytosol] | several | - | FABP5 | -
(No5) | 4.6296e-05 prot_Q6P1M0 [extracellular] + pmet_HMR_0392 [extracellular] → 12,15,18,21-tetracosatetraenoic acid [cytosol] | several | - | SLC27A4 | -
(No6) | 4.6296e-05 prot_P51161 [extracellular] + pmet_HMR_0392 [extracellular] → 12,15,18,21-tetracosatetraenoic acid [cytosol] | several | - | FABP6 | -
(arm) | 13,16,19-docosatrienoic acid → pmet_HMR_0384 | extracellular | - | SLC27A1 or SLC27A3 or FABP1 or FABP5 or SLC27A4 or FABP6 | -
(No1) | 4.6296e-05 prot_Q6PCB7 [extracellular] + pmet_HMR_0384 [extracellular] → 13,16,19-docosatrienoic acid [cytosol] | several | - | SLC27A1 | -
(No2) | 4.6296e-05 prot_Q5K4L6 [extracellular] + pmet_HMR_0384 [extracellular] → 13,16,19-docosatrienoic acid [cytosol] | several | - | SLC27A3 | -
(No3) | 4.6296e-05 prot_P07148 [extracellular] + pmet_HMR_0384 [extracellular] → 13,16,19-docosatrienoic acid [cytosol] | several | - | FABP1 | -
(No4) | 4.6296e-05 prot_Q01469 [extracellular] + pmet_HMR_0384 [extracellular] → 13,16,19-docosatrienoic acid [cytosol] | several | - | FABP5 | -
(No5) | 4.6296e-05 prot_Q6P1M0 [extracellular] + pmet_HMR_0384 [extracellular] → 13,16,19-docosatrienoic acid [cytosol] | several | - | SLC27A4 | -
(No6) | 4.6296e-05 prot_P51161 [extracellular] + pmet_HMR_0384 [extracellular] → 13,16,19-docosatrienoic acid [cytosol] | several | - | FABP6 | -
(arm) | 7-palmitoleic acid → pmet_HMR_0232 | extracellular | - | SLC27A1 or SLC27A3 or FABP1 or FABP5 or SLC27A4 or FABP6 | -
(No1) | 4.6296e-05 prot_Q6PCB7 [extracellular] + pmet_HMR_0232 [extracellular] → 7-palmitoleic acid [cytosol] | several | - | SLC27A1 | -
(No2) | 4.6296e-05 prot_Q5K4L6 [extracellular] + pmet_HMR_0232 [extracellular] → 7-palmitoleic acid [cytosol] | several | - | SLC27A3 | -
(No3) | 4.6296e-05 prot_P07148 [extracellular] + pmet_HMR_0232 [extracellular] → 7-palmitoleic acid [cytosol] | several | - | FABP1 | -
(No4) | 4.6296e-05 prot_Q01469 [extracellular] + pmet_HMR_0232 [extracellular] → 7-palmitoleic acid [cytosol] | several | - | FABP5 | -
(No5) | 4.6296e-05 prot_Q6P1M0 [extracellular] + pmet_HMR_0232 [extracellular] → 7-palmitoleic acid [cytosol] | several | - | SLC27A4 | -
(No6) | 4.6296e-05 prot_P51161 [extracellular] + pmet_HMR_0232 [extracellular] → 7-palmitoleic acid [cytosol] | several | - | FABP6 | -
(arm) | 8,11-eicosadienoic acid → pmet_HMR_0300 | extracellular | - | SLC27A1 or SLC27A3 or FABP1 or FABP5 or SLC27A4 or FABP6 | -
(No1) | 4.6296e-05 prot_Q6PCB7 [extracellular] + pmet_HMR_0300 [extracellular] → 8,11-eicosadienoic acid [cytosol] | several | - | SLC27A1 | -
(No2) | 4.6296e-05 prot_Q5K4L6 [extracellular] + pmet_HMR_0300 [extracellular] → 8,11-eicosadienoic acid [cytosol] | several | - | SLC27A3 | -
(No3) | 4.6296e-05 prot_P07148 [extracellular] + pmet_HMR_0300 [extracellular] → 8,11-eicosadienoic acid [cytosol] | several | - | FABP1 | -
(No4) | 4.6296e-05 prot_Q01469 [extracellular] + pmet_HMR_0300 [extracellular] → 8,11-eicosadienoic acid [cytosol] | several | - | FABP5 | -
(No5) | 4.6296e-05 prot_Q6P1M0 [extracellular] + pmet_HMR_0300 [extracellular] → 8,11-eicosadienoic acid [cytosol] | several | - | SLC27A4 | -
(No6) | 4.6296e-05 prot_P51161 [extracellular] + pmet_HMR_0300 [extracellular] → 8,11-eicosadienoic acid [cytosol] | several | - | FABP6 | -
(arm) | 9-eicosenoic acid → pmet_HMR_0296 | extracellular | - | SLC27A1 or SLC27A3 or FABP1 or FABP5 or SLC27A4 or FABP6 | -
(No1) | 4.6296e-05 prot_Q6PCB7 [extracellular] + pmet_HMR_0296 [extracellular] → 9-eicosenoic acid [cytosol] | several | - | SLC27A1 | -
(No2) | 4.6296e-05 prot_Q5K4L6 [extracellular] + pmet_HMR_0296 [extracellular] → 9-eicosenoic acid [cytosol] | several | - | SLC27A3 | -
(No3) | 4.6296e-05 prot_P07148 [extracellular] + pmet_HMR_0296 [extracellular] → 9-eicosenoic acid [cytosol] | several | - | FABP1 | -
(No4) | 4.6296e-05 prot_Q01469 [extracellular] + pmet_HMR_0296 [extracellular] → 9-eicosenoic acid [cytosol] | several | - | FABP5 | -
(No5) | 4.6296e-05 prot_Q6P1M0 [extracellular] + pmet_HMR_0296 [extracellular] → 9-eicosenoic acid [cytosol] | several | - | SLC27A4 | -
(No6) | 4.6296e-05 prot_P51161 [extracellular] + pmet_HMR_0296 [extracellular] → 9-eicosenoic acid [cytosol] | several | - | FABP6 | -
(arm) | 9-heptadecylenic acid → pmet_HMR_0244 | extracellular | - | SLC27A1 or SLC27A3 or FABP1 or FABP5 or SLC27A4 or FABP6 | -
(No1) | 4.6296e-05 prot_Q6PCB7 [extracellular] + pmet_HMR_0244 [extracellular] → 9-heptadecylenic acid [cytosol] | several | - | SLC27A1 | -
(No2) | 4.6296e-05 prot_Q5K4L6 [extracellular] + pmet_HMR_0244 [extracellular] → 9-heptadecylenic acid [cytosol] | several | - | SLC27A3 | -
(No3) | 4.6296e-05 prot_P07148 [extracellular] + pmet_HMR_0244 [extracellular] → 9-heptadecylenic acid [cytosol] | several | - | FABP1 | -
(No4) | 4.6296e-05 prot_Q01469 [extracellular] + pmet_HMR_0244 [extracellular] → 9-heptadecylenic acid [cytosol] | several | - | FABP5 | -
(No5) | 4.6296e-05 prot_Q6P1M0 [extracellular] + pmet_HMR_0244 [extracellular] → 9-heptadecylenic acid [cytosol] | several | - | SLC27A4 | -
(No6) | 4.6296e-05 prot_P51161 [extracellular] + pmet_HMR_0244 [extracellular] → 9-heptadecylenic acid [cytosol] | several | - | FABP6 | -
(arm) | adrenic acid → pmet_HMR_0412 | extracellular | - | SLC27A1 or SLC27A3 or FABP1 or FABP5 or SLC27A4 or FABP6 | -
(No1) | 4.6296e-05 prot_Q6PCB7 [extracellular] + pmet_HMR_0412 [extracellular] → adrenic acid [cytosol] | several | - | SLC27A1 | -
(No2) | 4.6296e-05 prot_Q5K4L6 [extracellular] + pmet_HMR_0412 [extracellular] → adrenic acid [cytosol] | several | - | SLC27A3 | -
(No3) | 4.6296e-05 prot_P07148 [extracellular] + pmet_HMR_0412 [extracellular] → adrenic acid [cytosol] | several | - | FABP1 | -
(No4) | 4.6296e-05 prot_Q01469 [extracellular] + pmet_HMR_0412 [extracellular] → adrenic acid [cytosol] | several | - | FABP5 | -
(No5) | 4.6296e-05 prot_Q6P1M0 [extracellular] + pmet_HMR_0412 [extracellular] → adrenic acid [cytosol] | several | - | SLC27A4 | -
(No6) | 4.6296e-05 prot_P51161 [extracellular] + pmet_HMR_0412 [extracellular] → adrenic acid [cytosol] | several | - | FABP6 | -
(arm) | adrenic acid + Na+ → pmet_HMR_8944 | extracellular | - | SLC27A1 or SLC27A3 or SLC27A4 | -
(No1) | 4.6296e-05 prot_Q6PCB7 [extracellular] + pmet_HMR_8944 [extracellular] → adrenic acid [cytosol] + Na+ [cytosol] | several | - | SLC27A1 | -
(No2) | 4.6296e-05 prot_Q5K4L6 [extracellular] + pmet_HMR_8944 [extracellular] → adrenic acid [cytosol] + Na+ [cytosol] | several | - | SLC27A3 | -
(No3) | 4.6296e-05 prot_Q6P1M0 [extracellular] + pmet_HMR_8944 [extracellular] → adrenic acid [cytosol] + Na+ [cytosol] | several | - | SLC27A4 | -
(arm) | arachidonate → pmet_HMR_0408 | extracellular | - | SLC27A1 or SLC27A3 or FABP1 or FABP5 or SLC27A4 or FABP6 | -
(No1) | 4.6296e-05 prot_Q6PCB7 [extracellular] + pmet_HMR_0408 [extracellular] → arachidonate [cytosol] | several | - | SLC27A1 | -
HMR 0984 | arachidonate [cytosol] → arachidonate [nucleus] | several | - | - | -
(reversible) | arachidonate [nucleus] → arachidonate [cytosol] | several | - | - | -
ATP-Binding Cassette (ABC) Tcdb:3.A.1.203.3 | arachidonate [cytosol] + ATP [cytosol] + H2O [cytosol] → ADP [cytosol] + arachidonate [peroxisome] + H+ [cytosol] + Pi [cytosol] | several | - | ABCD1 | -
(No2) | 4.6296e-05 prot_Q5K4L6 [extracellular] + pmet_HMR_0408 [extracellular] → arachidonate [cytosol] | several | - | SLC27A3 | -
(No3) | 4.6296e-05 prot_P07148 [extracellular] + pmet_HMR_0408 [extracellular] → arachidonate [cytosol] | several | - | FABP1 | -
(No4) | 4.6296e-05 prot_Q01469 [extracellular] + pmet_HMR_0408 [extracellular] → arachidonate [cytosol] | several | - | FABP5 | -
(No5) | 4.6296e-05 prot_Q6P1M0 [extracellular] + pmet_HMR_0408 [extracellular] → arachidonate [cytosol] | several | - | SLC27A4 | -
(No6) | 4.6296e-05 prot_P51161 [extracellular] + pmet_HMR_0408 [extracellular] → arachidonate [cytosol] | several | - | FABP6 | -
(arm) | arachidonate + Na+ → pmet_HMR_8943 | extracellular | - | SLC27A1 or SLC27A3 or SLC27A4 | -
(No1) | 4.6296e-05 prot_Q6PCB7 [extracellular] + pmet_HMR_8943 [extracellular] → arachidonate [cytosol] + Na+ [cytosol] | several | - | SLC27A1 | -
(No2) | 4.6296e-05 prot_Q5K4L6 [extracellular] + pmet_HMR_8943 [extracellular] → arachidonate [cytosol] + Na+ [cytosol] | several | - | SLC27A3 | -
(No3) | 4.6296e-05 prot_Q6P1M0 [extracellular] + pmet_HMR_8943 [extracellular] → arachidonate [cytosol] + Na+ [cytosol] | several | - | SLC27A4 | -
Arachidonate (N-C18:1) Transport by FATP (arm) | arachidonate [extracellular] + ATP [cytosol] + CoA [cytosol] → pmet_ARACHDFATPtc [extracellular] | several | - | SLC27A1 or SLC27A4 | -
Arachidonate (N-C18:1) Transport by FATP (No1) | 4.6296e-05 prot_Q6PCB7 [extracellular] + pmet_ARACHDFATPtc [extracellular] → AMP [cytosol] + arachidonyl-CoA [cytosol] + PPi [cytosol] | several | - | SLC27A1 | -
HMR_3014 | arachidonyl-CoA [cytosol] + ATP [cytosol] + H2O [cytosol] → ADP [cytosol] + arachidonyl-CoA [peroxisome] + Pi [cytosol] | several | - | IDH3G or ABCD1 or SLC6A8 or SSR4 or BCAP31 or PLXNB3 | -
ATP-Binding Cassette (ABC) Tcdb:3.A.1.203.3 | arachidonyl-CoA [cytosol] + ATP [cytosol] + H2O [cytosol] → ADP [cytosol] + arachidonyl-CoA [peroxisome] + H+ [cytosol] + Pi [cytosol] | several | - | ABCD1 | -
Arachidonate (N-C18:1) Transport by FATP (No2) | 4.6296e-05 prot_Q6P1M0 [extracellular] + pmet_ARACHDFATPtc [extracellular] → AMP [cytosol] + arachidonyl-CoA [cytosol] + PPi [cytosol] | several | - | SLC27A4 | -
(arm) | behenic acid → pmet_HMR_0312 | extracellular | - | SLC27A1 or SLC27A3 or FABP1 or FABP5 or SLC27A4 or FABP6 | -
(No1) | 4.6296e-05 prot_Q6PCB7 [extracellular] + pmet_HMR_0312 [extracellular] → behenic acid [cytosol] | several | - | SLC27A1 | -
(No2) | 4.6296e-05 prot_Q5K4L6 [extracellular] + pmet_HMR_0312 [extracellular] → behenic acid [cytosol] | several | - | SLC27A3 | -
(No3) | 4.6296e-05 prot_P07148 [extracellular] + pmet_HMR_0312 [extracellular] → behenic acid [cytosol] | several | - | FABP1 | -
(No4) | 4.6296e-05 prot_Q01469 [extracellular] + pmet_HMR_0312 [extracellular] → behenic acid [cytosol] | several | - | FABP5 | -
(No5) | 4.6296e-05 prot_Q6P1M0 [extracellular] + pmet_HMR_0312 [extracellular] → behenic acid [cytosol] | several | - | SLC27A4 | -
(No6) | 4.6296e-05 prot_P51161 [extracellular] + pmet_HMR_0312 [extracellular] → behenic acid [cytosol] | several | - | FABP6 | -
(arm) | cerotic acid → pmet_HMR_0340 | extracellular | - | SLC27A1 or SLC27A3 or FABP1 or FABP5 or SLC27A4 or FABP6 | -
(No1) | 4.6296e-05 prot_Q6PCB7 [extracellular] + pmet_HMR_0340 [extracellular] → cerotic acid [cytosol] | several | - | SLC27A1 | -
(No2) | 4.6296e-05 prot_Q5K4L6 [extracellular] + pmet_HMR_0340 [extracellular] → cerotic acid [cytosol] | several | - | SLC27A3 | -
(No3) | 4.6296e-05 prot_P07148 [extracellular] + pmet_HMR_0340 [extracellular] → cerotic acid [cytosol] | several | - | FABP1 | -
(No4) | 4.6296e-05 prot_Q01469 [extracellular] + pmet_HMR_0340 [extracellular] → cerotic acid [cytosol] | several | - | FABP5 | -
(No5) | 4.6296e-05 prot_Q6P1M0 [extracellular] + pmet_HMR_0340 [extracellular] → cerotic acid [cytosol] | several | - | SLC27A4 | -
(No6) | 4.6296e-05 prot_P51161 [extracellular] + pmet_HMR_0340 [extracellular] → cerotic acid [cytosol] | several | - | FABP6 | -
(arm) | cis-cetoleic acid → pmet_HMR_0322 | extracellular | - | SLC27A1 or SLC27A3 or FABP1 or FABP5 or SLC27A4 or FABP6 | -
(No1) | 4.6296e-05 prot_Q6PCB7 [extracellular] + pmet_HMR_0322 [extracellular] → cis-cetoleic acid [cytosol] | several | - | SLC27A1 | -
(No2) | 4.6296e-05 prot_Q5K4L6 [extracellular] + pmet_HMR_0322 [extracellular] → cis-cetoleic acid [cytosol] | several | - | SLC27A3 | -
(No3) | 4.6296e-05 prot_P07148 [extracellular] + pmet_HMR_0322 [extracellular] → cis-cetoleic acid [cytosol] | several | - | FABP1 | -
(No4) | 4.6296e-05 prot_Q01469 [extracellular] + pmet_HMR_0322 [extracellular] → cis-cetoleic acid [cytosol] | several | - | FABP5 | -
(No5) | 4.6296e-05 prot_Q6P1M0 [extracellular] + pmet_HMR_0322 [extracellular] → cis-cetoleic acid [cytosol] | several | - | SLC27A4 | -
(No6) | 4.6296e-05 prot_P51161 [extracellular] + pmet_HMR_0322 [extracellular] → cis-cetoleic acid [cytosol] | several | - | FABP6 | -
(arm) | cis-erucic acid → pmet_HMR_0318 | extracellular | - | SLC27A1 or SLC27A3 or FABP1 or FABP5 or SLC27A4 or FABP6 | -
(No1) | 4.6296e-05 prot_Q6PCB7 [extracellular] + pmet_HMR_0318 [extracellular] → cis-erucic acid [cytosol] | several | - | SLC27A1 | -
HMR 0321 | ATP [cytosol] + cis-erucic acid [cytosol] + H2O [cytosol] → ADP [cytosol] + cis-erucic acid [extracellular] + Pi [cytosol] | several | - | ABCA1 | -
(No2) | 4.6296e-05 prot_Q5K4L6 [extracellular] + pmet_HMR_0318 [extracellular] → cis-erucic acid [cytosol] | several | - | SLC27A3 | -
(No3) | 4.6296e-05 prot_P07148 [extracellular] + pmet_HMR_0318 [extracellular] → cis-erucic acid [cytosol] | several | - | FABP1 | -
(No4) | 4.6296e-05 prot_Q01469 [extracellular] + pmet_HMR_0318 [extracellular] → cis-erucic acid [cytosol] | several | - | FABP5 | -
(No5) | 4.6296e-05 prot_Q6P1M0 [extracellular] + pmet_HMR_0318 [extracellular] → cis-erucic acid [cytosol] | several | - | SLC27A4 | -
(No6) | 4.6296e-05 prot_P51161 [extracellular] + pmet_HMR_0318 [extracellular] → cis-erucic acid [cytosol] | several | - | FABP6 | -
(arm) | cis-gondoic acid → pmet_HMR_0292 | extracellular | - | SLC27A1 or SLC27A3 or FABP1 or FABP5 or SLC27A4 or FABP6 | -
(No1) | 4.6296e-05 prot_Q6PCB7 [extracellular] + pmet_HMR_0292 [extracellular] → cis-gondoic acid [cytosol] | several | - | SLC27A1 | -
HMR_0295 | ATP [cytosol] + cis-gondoic acid [cytosol] + H2O [cytosol] → ADP [cytosol] + cis-gondoic acid [extracellular] + Pi [cytosol] | several | - | ABCA1 | -
Transport of 11-Cis-Eicosenoate, Active (arm) | ATP [cytosol] + cis-gondoic acid [extracellular] + H2O [cytosol] → pmet_CE2510ABCt [cytosol] | several | - | SLC27A5 or SLC27A1 or SLC27A2 or SLC27A3 or SLC27A4 | -
Transport of 11-Cis-Eicosenoate, Active (No1) | 0.00017815 prot_Q9Y2P5 [extracellular] + pmet_CE2510ABCt [cytosol] → ADP [cytosol] + cis-gondoic acid [cytosol] + H+ [cytosol] + Pi [cytosol] | several | - | SLC27A5 | -
Transport of 11-Cis-Eicosenoate, Active (No2) | 4.6296e-05 prot_Q6PCB7 [extracellular] + pmet_CE2510ABCt [cytosol] → ADP [cytosol] + cis-gondoic acid [cytosol] + H+ [cytosol] + Pi [cytosol] | several | - | SLC27A1 | -
Transport of 11-Cis-Eicosenoate, Active (No3) | 0.0095785 prot_O14975 [extracellular] + pmet_CE2510ABCt [cytosol] → ADP [cytosol] + cis-gondoic acid [cytosol] + H+ [cytosol] + Pi [cytosol] | several | - | SLC27A2 | -
Transport of 11-Cis-Eicosenoate, Active (No4) | 4.6296e-05 prot_Q5K4L6 [extracellular] + pmet_CE2510ABCt [cytosol] → ADP [cytosol] + cis-gondoic acid [cytosol] + H+ [cytosol] + Pi [cytosol] | several | - | SLC27A3 | -
Transport of 11-Cis-Eicosenoate, Active (No5) | 4.6296e-05 prot_Q6P1M0 [extracellular] + pmet_CE2510ABCt [cytosol] → ADP [cytosol] + cis-gondoic acid [cytosol] + H+ [cytosol] + Pi [cytosol] | several | - | SLC27A4 | -
(No2) | 4.6296e-05 prot_Q5K4L6 [extracellular] + pmet_HMR_0292 [extracellular] → cis-gondoic acid [cytosol] | several | - | SLC27A3 | -
(No3) | 4.6296e-05 prot_P07148 [extracellular] + pmet_HMR_0292 [extracellular] → cis-gondoic acid [cytosol] | several | - | FABP1 | -
(No4) | 4.6296e-05 prot_Q01469 [extracellular] + pmet_HMR_0292 [extracellular] → cis-gondoic acid [cytosol] | several | - | FABP5 | -
(No5) | 4.6296e-05 prot_Q6P1M0 [extracellular] + pmet_HMR_0292 [extracellular] → cis-gondoic acid [cytosol] | several | - | SLC27A4 | -
(No6) | 4.6296e-05 prot_P51161 [extracellular] + pmet_HMR_0292 [extracellular] → cis-gondoic acid [cytosol] | several | - | FABP6 | -
(arm) | cis-vaccenic acid → pmet_HMR_0258 | extracellular | - | SLC27A1 or SLC27A3 or FABP1 or FABP5 or SLC27A4 or FABP6 | -
(No1) | 4.6296e-05 prot_Q6PCB7 [extracellular] + pmet_HMR_0258 [extracellular] → cis-vaccenic acid [cytosol] | several | - | SLC27A1 | -